Folate metabolism in Eubacterium ramulus ATCC 29099
Subsystem of AGORA2 Eubacterium ramulus ATCC 29099, a genome-scale metabolic model of Eubacterium ramulus ATCC 29099, version 2.01. It holds 19 reactions and 13 genes.

1. 4-amino-4-deoxychorismate synthase, EC 2.6.1.85
   chorismate + L-glutamine → 4-amino-4-deoxychorismate + L-glutamate  (cytosol)
   Genes: g.208433.CDS.1699
   MetaNetX MNXR30623

2. dihydrofolate synthase, EC 6.3.2.12
   ATP + Dihydropteroate + L-glutamate → ADP + 7,8-Dihydrofolate + H+ + phosphate  (cytosol)
   Genes: (g.208433.CDS.2125 or g.208433.CDS.1432) and (g.208433.CDS.2125 or g.208433.CDS.1432)
   MetaNetX MNXR32670

3. dihydrofolate reductase, EC 1.5.1.3
   7,8-Dihydrofolate + NADP+ ⇌ Folate + NADPH  (cytosol)
   Genes: g.208433.CDS.2935
   MetaNetX MNXR2269

4. Dihydrofolate Reductase, EC 1.5.1.3
   7,8-Dihydrofolate + H+ + NADPH ⇌ NADP+ + 5,6,7,8-Tetrahydrofolate  (cytosol)
   Genes: g.208433.CDS.2935
   Rhea 15012; KEGG R00939; MetaNetX MNXR97401

5. TetrahydrofolateL-glutamate gamma-ligase (ADP-forming), EC 6.3.2.17
   ATP + L-glutamate + 5,6,7,8-Tetrahydrofolate → ADP + H+ + phosphate + Tetrahydrofolyl-[Glu](2)  (cytosol)
   Genes: (g.208433.CDS.2125 or g.208433.CDS.1432) and (g.208433.CDS.2125 or g.208433.CDS.1432)
   MetaNetX MNXR82872

6. Formate-Tetrahydrofolate Ligase, EC 6.3.2.17
   ATP + Formate + 5,6,7,8-Tetrahydrofolate → 10-Formyltetrahydrofolate + ADP + phosphate  (cytosol)
   Genes: g.208433.CDS.772
   MetaNetX MNXR2319

7. Folylpolyglutamate Synthetase (10Fthf), EC 6.3.2.17
   10-Formyltetrahydrofolate + ATP + 4 L-glutamate → 10-formyltetrahydrofolate-[Glu](5) + ADP + 3 H2O + H+ + phosphate  (cytosol)
   Genes: (g.208433.CDS.2125 or g.208433.CDS.1432) and (g.208433.CDS.2125 or g.208433.CDS.1432)
   MetaNetX MNXR81305

8. Methenyltetrahydrofolate Cyclohydrolase, EC 3.5.4.9
   H2O + 5,10-Methenyltetrahydrofolate ⇌ 10-Formyltetrahydrofolate + H+  (cytosol)
   Genes: (g.208433.CDS.114 and g.208433.CDS.114) or g.208433.CDS.772
   Rhea 23703; KEGG R01655; MetaNetX MNXR101748

9. alkaline phosphatase (Dihydroneopterin), EC 3.1.3.1
   7,8-dihydroneopterin 3-triphosphate(4-) + 3 H2O → Dihydroneopterin + 2 H+ + 3 phosphate  (cytosol)
   Genes: g.208433.CDS.2662 or g.208433.CDS.1221
   MetaNetX MNXR603

10. dihydropteroate synthase, EC 2.5.1.15
   2-Amino-4-hydroxy-6-hydroxymethyl-7,8-dihydropteridine + 4-Aminobenzoate → Dihydropteroate + H2O  (cytosol)
   Genes: g.208433.CDS.1745
   MetaNetX MNXR1587

11. 5-Formethyltetrahydrofolate Cyclo-Ligase, EC 6.3.3.2
   5-formyltetrahydrofolate(2-) + ATP → ADP + 5,10-Methenyltetrahydrofolate + phosphate  (cytosol)
   Genes: g.208433.CDS.1047
   Rhea 10491; KEGG R02301; MetaNetX MNXR99668

12. Methylenetetrahydrofolate Dehydrogenase (NADP), EC 1.5.1.5
   5,10-Methylenetetrahydrofolate + NADP+ ⇌ 5,10-Methenyltetrahydrofolate + NADPH  (cytosol)
   Genes: g.208433.CDS.114 and g.208433.CDS.114
   Rhea 22815; KEGG R01220; MetaNetX MNXR101749

13. 2-amino-4-hydroxy-6-hydroxymethyldihydropteridine diphosphokinase, EC 2.7.6.3
   2-Amino-4-hydroxy-6-hydroxymethyl-7,8-dihydropteridine + ATP → 2-Amino-4-hydroxy-6-hydroxymethyl-7,8-dihydropteridine diphosphate + AMP + H+  (cytosol)
   Genes: g.208433.CDS.969
   MetaNetX MNXR55638

14. dihydropteroate synthase, EC 2.5.1.15
   2-Amino-4-hydroxy-6-hydroxymethyl-7,8-dihydropteridine diphosphate + 4-Aminobenzoate → Dihydropteroate + Diphosphate  (cytosol)
   Genes: g.208433.CDS.1745
   MetaNetX MNXR69004

15. methylenetetrahydrofolate reductase NADPH2, EC 1.5.1.20
   5-Methyltetrahydrofolate + NADP+ ⇌ 2 H+ + 5,10-Methylenetetrahydrofolate + NADPH  (cytosol)
   Genes: g.208433.CDS.2183
   MetaNetX MNXR3645

16. GTP 7, 8-8, 9-Dihydrolase, EC 3.5.4.16
   GTP + H2O → Formamidopyrimidine nucleoside triphosphate  (cytosol)
   Genes: g.208433.CDS.1840
   MetaNetX MNXR2834

17. Formamidopyrimidine Nucleoside Triphosphate 7, 8-8, 9-Dihydrolase, EC 3.5.4.16
   Formamidopyrimidine nucleoside triphosphate + H2O → 2,5-Diaminopyrimidine nucleoside triphosphate + Formate + H+  (cytosol)
   Genes: g.208433.CDS.1840
   MetaNetX MNXR85297

18. GTP 7, 8-8, 9-Dihydrolase, EC 3.5.4.16
   2,5-Diaminopyrimidine nucleoside triphosphate → 2,5-Diamino-6-(5-triphosphoryl-3,4-trihydroxy-2-oxopentyl)- amino-4-oxopyrimidine  (cytosol)
   Genes: g.208433.CDS.1840
   MetaNetX MNXR74388

19. 2-Amino-4-Hydroxy-6- (Erythro-1, 2, 3-Trihydroxypropyl) Dihydropteridine Triphosphate 7, 8-8, 9-Dihydrolase, EC 3.5.4.16
   7,8-dihydroneopterin 3-triphosphate(4-) + H2O → 2,5-Diamino-6-(5-triphosphoryl-3,4-trihydroxy-2-oxopentyl)- amino-4-oxopyrimidine  (cytosol)
   Genes: g.208433.CDS.1840
   MetaNetX MNXR74304